Bifidobacterium_pseudolongum (ChildrenGutMicrobialGEMs): Histidine metabolism
Organism: Bifidobacterium pseudolongum
10 reactions.

1. Phosphoribosyl-ATP pyrophosphohydrolase, EC 3.6.1.31
   H2O + Phosphoribosyl-ATP <-> PPi + Phosphoribosyl-AMP  (cyrosol)

2. 1-(5-phospho-D-ribosyl)-AMP 1,6-hydrolase, EC 3.5.4.19
   H2O + Phosphoribosyl-AMP <-> phosphoribosylformiminoaicar-phosphate  (cyrosol)

3. N-(5'-Phospho-D-ribosylformimino)-5-amino-1-, EC 5.3.1.16
   phosphoribosylformiminoaicar-phosphate <-> phosphoribulosylformimino-AICAR-phosphate  (cyrosol)

4. Imidazole-glycerol-3-phosphate synthase, EC 2.4.2.-
   H+ + L-Glutamate + AICAR + D-erythro-imidazol-glycerol-phosphate <-> L-Glutamine + phosphoribulosylformimino-AICAR-phosphate  (cyrosol)

5. L-Histidinol:NAD+ oxidoreductase, EC 1.1.1.23
   NAD + L-Histidinol <-> H+ + NADH + L-Histidinal  (cyrosol)

6. L-Histidinal:NAD+ oxidoreductase, EC 1.1.1.23
   H2O + NAD + L-Histidinal -> 2 H+ + NADH + L-Histidine  (cyrosol)

7. D-erythro-1-(Imidazol-4-yl)glycerol 3-phosphate hydro-lyase, EC 4.2.1.19
   D-erythro-imidazol-glycerol-phosphate <-> H2O + imidazole acetol-phosphate  (cyrosol)

8. 5-Amino-2-oxopentanoate:2-oxoglutarate aminotransferase, EC 2.6.1.9
   2-Oxoglutarate + L-histidinol-phosphate <-> L-Glutamate + imidazole acetol-phosphate  (cyrosol)

9. 1-(5-Phospho-D-ribosyl)-ATP:pyrophosphate phosphoribosyl-transferase, EC 2.4.2.17
   PPi + Phosphoribosyl-ATP <-> ATP + PRPP  (cyrosol)

10. L-Histidinol-phosphate phosphohydrolase, EC 3.1.3.15
   H+ + Phosphate + L-Histidinol -> H2O + L-histidinol-phosphate  (cyrosol)
   Genes: unknown gene